AGORA 1.03 Microbacterium paraoxydans 77MFTsu3.2: Glutathione metabolism
Organism: Microbacterium paraoxydans 77MFTsu3.2
4 reactions and 6 genes.

- L-3-Cyanoalanine + L-glutamate(1-) + proton <=> gamma-Glutamyl-beta-cyanoalanine + Water in the cytosol. (5-Glutamyl)-peptide:amino-acid 5-glutamyltransferase, encoded by g.29982.CDS.2502.
- L-3-Cyanoalanine + L-glutamate(1-) + 2 proton => gamma-Glutamyl-3-aminopropiononitrile + carbon dioxide + Water in the cytosol. (5-Glutamyl)-peptide:amino-acid 5-glutamyltransferase, encoded by g.29982.CDS.2502.
- L-cysteinylglycine + Water => L-cysteine + Glycine in the cytosol. Alanyl Aminopeptidase (Cys-Gly) (EC 3.4.11.1, 3.4.11.2, 3.4.11.23), encoded by (g.29982.CDS.1385 or g.29982.CDS.1390) or g.29982.CDS.1133 or (g.29982.CDS.1888 or g.29982.CDS.2730).
- L-cysteinylglycine + L-glutamate(1-) => Reduced glutathione + Water in the cytosol. Gamma-glutamyltransferase, encoded by g.29982.CDS.2502.

Genes: g.29982.CDS.2502, g.29982.CDS.1385, g.29982.CDS.1390, g.29982.CDS.1133, g.29982.CDS.1888, g.29982.CDS.2730